One subsystem of gapfilled_cpd10515_c0 (C-CoMP-STC/GEM-mit1002), a genome-scale metabolic model of an organism or community that the file does not name: 75 reactions and 88 genes.
The model file names no subsystems; reactions are grouped by the subsystem or pathway that their identifiers have in BiGG, VMH, KEGG or MetaCyc, so a group may be only a fragment of its pathway.

reaction | equation | compartment | EC | gene rule | PMID
Transport of dicarboxylates, extracellular | H+ [extracellular] + Fumarate [extracellular] <=> H+ [cytosol] + Fumarate [cytosol] | several | 2.A.56.-.- | 2342 | -
hydrogenase (ubiquinone-8: 2 protons) (periplasm) | 2 H+ [cytosol] + H2 [cytosol] + Ubiquinone-8 [cytosol] => 2 H+ [extracellular] + Ubiquinol-8 [cytosol] | several | 1.18.99.1 | 3728 or 3503 | -
Transport of succinate, extracellular | Succinate [extracellular] + H+ [extracellular] <=> Succinate [cytosol] + H+ [cytosol] | several | 2.A.56.-.- | 2342 | -
Lead (Pb+2) ABC transporter | H2O [cytosol] + ATP [cytosol] + Pb [cytosol] => ADP [cytosol] + Phosphate [cytosol] + H+ [cytosol] + Pb [extracellular] | several | - | 275 or 318 | -
phosphate ABC transporter permease protein | PPi [cytosol] + H+ [cytosol] => PPi [extracellular] + H+ [extracellular] | several | - | 856 | -
Na+/Proline-L symporter | L-Proline [extracellular] + Na+ [extracellular] <=> L-Proline [cytosol] + Na+ [cytosol] | several | - | 1236 or 1805 | -
Cadmium-translocating P-type ATPase | H2O [cytosol] + ATP [cytosol] + Cd2+ [cytosol] => ADP [cytosol] + Phosphate [cytosol] + H+ [cytosol] + Cd2+ [extracellular] | several | 3.6.3.3, 3.6.3.46, 3.A.3.-.- | 275 or 318 | -
cadminum transport out via antiport | H+ [extracellular] + K+ [extracellular] + Cd2+ [cytosol] <=> H+ [cytosol] + K+ [cytosol] + Cd2+ [extracellular] | several | - | 1975 or 290 or 3714 or 1974 | -
Cob(1)alamin transport via ABC system (periplasm) | H2O [cytosol] + ATP [cytosol] + Cbl [extracellular] => ADP [cytosol] + Phosphate [cytosol] + H+ [cytosol] + Cbl [cytosol] | several | 3.6.3.33 | 3039 or 1341 | -
INSt2r | H+ [extracellular] + Inosine [extracellular] <=> H+ [cytosol] + Inosine [cytosol] | several | - | 1195 | -
Na+/glutamate symport | L-Glutamate [extracellular] + Na+ [extracellular] <=> L-Glutamate [cytosol] + Na+ [cytosol] | several | - | 1479 | -
GLUt2 | L-Glutamate [extracellular] + H+ [extracellular] <=> L-Glutamate [cytosol] + H+ [cytosol] | several | - | 1479 or 1634 | -
Transport of cytidine, extracellular | H+ [extracellular] + Cytidine [extracellular] <=> H+ [cytosol] + Cytidine [cytosol] | several | - | 1195 | -
calcium transport in/out via proton antiporter | Ca2+ [cytosol] + H+ [extracellular] <=> Ca2+ [extracellular] + H+ [cytosol] | several | 2.A.19.-.- | 1329 or 813 | -
NAD(P) transhydrogenase (periplasm) | NADH [cytosol] + NADP [cytosol] + 2 H+ [extracellular] <=> NAD [cytosol] + NADPH [cytosol] + 2 H+ [cytosol] | several | 1.6.1.1 | 3260 or 3788 or 3786 or 3787 | -
Transport of thymidine, extracellular | H+ [extracellular] + Thymidine [extracellular] <=> H+ [cytosol] + Thymidine [cytosol] | several | - | 1195 | -
transport of (r)-3-hydroxybutanoate [extraorganism-cytosol](passive) | (R)-3-Hydroxybutanoate [extracellular] <=> (R)-3-Hydroxybutanoate [cytosol] | several | - | 1398 | -
Ammonia transport via diffusion | NH3 [extracellular] <=> NH3 [cytosol] | several | - | 400 or 1749 | -
nickel transport via ABC system | H2O [cytosol] + ATP [cytosol] + Ni2+ [extracellular] => ADP [cytosol] + Phosphate [cytosol] + H+ [cytosol] + Ni2+ [cytosol] | several | 3.6.3.24, 7.2.2.i | 2834 or 2836 | -
potassium irreversible transport via proton symporter | H+ [extracellular] + K+ [extracellular] <=> H+ [cytosol] + K+ [cytosol] | several | 2.A.37.-.- | 16 or 15 | -
phosphate-transporting ATPase | H2O [cytosol] + ATP [cytosol] + Phosphate [extracellular] => ADP [cytosol] + 2 Phosphate [cytosol] + H+ [cytosol] | several | 3.6.3.27, 3.A.1.7.-, 7.3.2.1 | 732 or 852 or 854 or 1729 or 853 | -
cytochrome oxidase bo3 (ubiquinol-8: 2.5 protons) | 0.5 O2 [cytosol] + 2.5 H+ [cytosol] + Ubiquinol-8 [cytosol] => H2O [cytosol] + 2.5 H+ [extracellular] + Ubiquinone-8 [cytosol] | several | - | 1865 or 3805 or 3808 or (794 and 795) or 3806 or 3807 or ((3727 or 3504) and (3728 or 3503)) | -
Transport of deoxyadenosine, extracellular | H+ [extracellular] + Deoxyadenosine [extracellular] <=> H+ [cytosol] + Deoxyadenosine [cytosol] | several | - | 1195 | -
Uridine permease | H+ [extracellular] + Uridine [extracellular] <=> H+ [cytosol] + Uridine [cytosol] | several | - | 1195 | -
Hexadecanoate transport via proton symport | H+ [extracellular] + Palmitate [extracellular] <=> H+ [cytosol] + Palmitate [cytosol] | several | - | 3769 | -
Transport of deoxycytidine, extracellular | H+ [extracellular] + Deoxycytidine [extracellular] <=> H+ [cytosol] + Deoxycytidine [cytosol] | several | - | 3387 | -
L-carnitine outward transport (H+ antiport) | H+ [extracellular] + Carnitine [extracellular] <=> H+ [cytosol] + Carnitine [cytosol] | several | - | 73 | -
D-xylose transport in via proton symport | H+ [extracellular] + Xylose [extracellular] <=> H+ [cytosol] + Xylose [cytosol] | several | - | 3723 | -
Aspartate-H+ symport | L-Aspartate [extracellular] + H+ [extracellular] <=> L-Aspartate [cytosol] + H+ [cytosol] | several | - | 1479 or 1634 | -
L-alanine transport in via proton symport | L-Alanine [extracellular] + H+ [extracellular] <=> L-Alanine [cytosol] + H+ [cytosol] | several | - | 1441 | -
Alanine-Sodium symporter | L-Alanine [extracellular] + Na+ [extracellular] <=> L-Alanine [cytosol] + Na+ [cytosol] | several | - | 1441 | -
Xanthine ion-coupled transport | H+ [extracellular] + XAN [extracellular] <=> H+ [cytosol] + XAN [cytosol] | several | 2.A.40.-.- | 1524 | -
allantoin transport in via proton symport | H+ [extracellular] + Allantoin [extracellular] <=> H+ [cytosol] + Allantoin [cytosol] | several | - | 3348 | -
Heme transport via ABC system | H2O [cytosol] + ATP [cytosol] + Heme [extracellular] => ADP [cytosol] + Phosphate [cytosol] + Heme [cytosol] + H+ [cytosol] | several | - | 939 or 937 or 938 or 936 | -
D-alanine transport via proton symport | H+ [extracellular] + D-Alanine [extracellular] <=> H+ [cytosol] + D-Alanine [cytosol] | several | 2.A.3.1.- | 1441 | -
D-galactose transport in via proton symport | H+ [extracellular] + Galactose [extracellular] <=> H+ [cytosol] + Galactose [cytosol] | several | - | 3049 | -
cytosine transport in via proton symport | H+ [extracellular] + Cytosine [extracellular] <=> H+ [cytosol] + Cytosine [cytosol] | several | - | 3348 | -
glycine transport in via sodium symport (periplasm) | Glycine [extracellular] + Na+ [extracellular] <=> Glycine [cytosol] + Na+ [cytosol] | several | - | 2309 | -
Thiamine transporter | H+ [extracellular] + Thiamin [extracellular] <=> H+ [cytosol] + Thiamin [cytosol] | several | - | 3348 | -
acetoacetate transport via proton symport | H+ [extracellular] + Acetoacetate [extracellular] <=> H+ [cytosol] + Acetoacetate [cytosol] | several | - | 2470 | -
Butyrate transport via proton symport, reversible | H+ [extracellular] + Butyrate [extracellular] <=> H+ [cytosol] + Butyrate [cytosol] | several | - | 2470 | -
L-lactate reversible transport via proton symport | H+ [extracellular] + L-Lactate [extracellular] <=> H+ [cytosol] + L-Lactate [cytosol] | several | - | 2583 | -
Inorganic phosphate transporter | Phosphate [cytosol] + H+ [cytosol] => Phosphate [extracellular] + H+ [extracellular] | several | 2.A.20.-.- | 856 | -
ZN2t4 | Zn2+ [cytosol] + H+ [extracellular] + K+ [extracellular] <=> Zn2+ [extracellular] + H+ [cytosol] + K+ [cytosol] | several | - | 1975 or 290 or 3714 or 1974 | -
sulfate-transporting ATPase | H2O [cytosol] + ATP [cytosol] + Sulfate [extracellular] => ADP [cytosol] + Phosphate [cytosol] + Sulfate [cytosol] + H+ [cytosol] | several | 3.6.3.25 | 1842 | -
sulfate transport in via proton symport | Sulfate [extracellular] + H+ [extracellular] <=> Sulfate [cytosol] + H+ [cytosol] | several | 2.A.53.-.- | 678 | -
Proton sodium antiport | H+ [cytosol] + Na+ [extracellular] <=> H+ [extracellular] + Na+ [cytosol] | several | - | 3048 or 2494 or ((72 or 3718 or 1947) and 522) or 522 or 504 or 1329 or 813 or 379 | -
Nitrate reductase (Menaquinol-8) (periplasm) | 2 H+ [cytosol] + Nitrate [cytosol] + Menaquinol 8 [cytosol] <=> H2O [cytosol] + 2 H+ [extracellular] + Nitrite [cytosol] + Menaquinone 8 [cytosol] | several | - | 681 or 679 | -
Nitrate reductase cytochrome-c type (2 protons translocated) | 3 H+ [extracellular] + Nitrate [cytosol] + Cytochrome-C-red [cytosol] <=> H2O [cytosol] + Nitrite [cytosol] + Cytochrome-C-ox [cytosol] | several | - | 680 or 681 or 679 | -
Glycine betaine transport via proton symport, reversible | H+ [extracellular] + BET [extracellular] <=> H+ [cytosol] + BET [cytosol] | several | 2.A.1.6.- | 73 | -
Tetradecanoate transport via proton symport | H+ [extracellular] + Myristic acid [extracellular] <=> H+ [cytosol] + Myristic acid [cytosol] | several | - | 3769 | -
manganese transport in via proton symport | Mn2+ [extracellular] + H+ [extracellular] => Mn2+ [cytosol] + H+ [cytosol] | several | 2.A.55.-.- | 3070 | -
Guanosine ion-coupled transport | H+ [extracellular] + Guanosine [extracellular] <=> H+ [cytosol] + Guanosine [cytosol] | several | - | 1195 | -
Nitrate reductase (Ubiquinol-8) (periplasm) | 2 H+ [cytosol] + Nitrate [cytosol] + Ubiquinol-8 [cytosol] => H2O [cytosol] + 2 H+ [extracellular] + Nitrite [cytosol] + Ubiquinone-8 [cytosol] | several | 1.7.99.4 | 681 | -
Mercury (Hg+2) ABC transporter (periplasm) | H2O [cytosol] + ATP [cytosol] + Hg2+ [cytosol] => ADP [cytosol] + Phosphate [cytosol] + H+ [cytosol] + Hg2+ [extracellular] | several | - | 275 or 318 | -
D-glucose transport via PEP:Pyr PTS | D-Glucose [extracellular] + Phosphoenolpyruvate [cytosol] <=> Pyruvate [cytosol] + D-glucose-6-phosphate [cytosol] | several | - | 803 | -
phosphate transport in/out via three Na+ symporter | Phosphate [extracellular] + 3 Na+ [extracellular] <=> Phosphate [cytosol] + 3 Na+ [cytosol] | several | 2.A.58.-.- | 3406 or 3165 | -
cytochrome oxidase bd (menaquinol-8: 2 protons) (periplasm) | 0.5 O2 [cytosol] + 2 H+ [cytosol] + Menaquinol 8 [cytosol] => H2O [cytosol] + 2 H+ [extracellular] + Menaquinone 8 [cytosol] | several | - | 3728 or 3503 or 795 or 3808 or 3806 or 794 or 3727 or 3504 or 1865 or 3805 or 3807 | -
cytochrome-c oxidase (H+/e- = 2) | 0.5 O2 [cytosol] + 6 H+ [cytosol] + 2 Cytochrome c2+ [cytosol] => H2O [cytosol] + 4 H+ [extracellular] + 2 Cytochrome c3+ [cytosol] | several | 1.9.3.1 | (4028 or 3913) and (4027 or 3914) and (3911 or 4028) | -
Vitamin ABC transport | H2O [cytosol] + ATP [cytosol] + Vitamin B12 [extracellular] => ADP [cytosol] + Phosphate [cytosol] + H+ [cytosol] + Vitamin B12 [cytosol] | several | - | 3039 or 1341 | -
choline transport via proton symport (periplasm) | H+ [extracellular] + Choline [extracellular] <=> H+ [cytosol] + Choline [cytosol] | several | - | 73 or 3219 | -
Uracil permease | H+ [extracellular] + Uracil [extracellular] <=> H+ [cytosol] + Uracil [cytosol] | several | 2.A.40.-.- | 3348 | -
Octadecanoate transport via proton symport | H+ [extracellular] + ocdca [extracellular] <=> H+ [cytosol] + ocdca [cytosol] | several | - | 3769 | -
Potassium uptake | K+ [extracellular] <=> K+ [cytosol] | several | 1.A.1.-.- | 1534 or 3234 or 2407 or 1692 or 3632 | -
adenine transport in via proton symport | H+ [extracellular] + Adenine [extracellular] <=> H+ [cytosol] + Adenine [cytosol] | several | - | 1195 | -
Adenosylcobalamin transport via ABC system (periplasm) | H2O [cytosol] + ATP [cytosol] + Calomide [extracellular] => ADP [cytosol] + Phosphate [cytosol] + H+ [cytosol] + Calomide [cytosol] | several | 3.6.3.33 | 1341 or 3039 | -
H2Ot5 | H2O [cytosol] => H2O [extracellular] | several | - | - | -
Mg2+-importing ATPase | H2O [cytosol] + ATP [cytosol] + Mg [extracellular] => ADP [cytosol] + Phosphate [cytosol] + H+ [cytosol] + Mg [cytosol] | several | 3.6.3.2, 7.2.2.m | - | -
ATP phosphohydrolase (ferric-ion-transporting) | H2O [cytosol] + ATP [cytosol] + fe3 [extracellular] => ADP [cytosol] + Phosphate [cytosol] + H+ [cytosol] + fe3 [cytosol] | several | 3.6.3.30, 7.2.2.e | - | -
O2 transport via diffusion | O2 [extracellular] <=> O2 [cytosol] | several | - | - | -
Methanol diffusion | Methanol [extracellular] <=> Methanol [cytosol] | several | - | - | -
CO2 transporter via diffusion | CO2 [extracellular] <=> CO2 [cytosol] | several | - | - | -
TRANS-RXNBWI-115525 | H+ [cytosol] + fe3 [extracellular] => H+ [extracellular] + fe3 [cytosol] | several | - | - | -
Copper transport via ABC system | H2O [cytosol] + ATP [cytosol] + Cu2+ [extracellular] => ADP [cytosol] + Phosphate [cytosol] + Cu2+ [cytosol] + H+ [cytosol] | several | - | 2054 or 275 or 318 | -
Copper-transporting ATPase | H2O [cytosol] + ATP [cytosol] + Cu2+ [cytosol] => ADP [cytosol] + Phosphate [cytosol] + Cu2+ [extracellular] + H+ [cytosol] | several | 3.6.3.-, 3.6.3.4, 3.A.3.-.- | 2054 or 275 or 318 | -

Genes: 2342, 3728, 3503, 275, 318, 856, 1236, 1805, 3039, 1341, 1195, 1479, 1329, 813, 2054, 3260, 3788, 3786, 3787, 1398, 400, 1749, 2834, 2836, 16, 15, 732, 852, 854, 1729, 853, 1865, 3805, 3808, 794, 795, 3806, 3807, 3727, 3504, 3769, 3387, 73, 3723, 1634, 1441, 1524, 3348, 939, 937, 938, 936, 3049, 2309, 2470, 2583, 1975, 290, 3714, 1974, 1842, 3048, 2494, 72, 3718, 1947, 522, 504, 379, 681, 679, 3070, 803, 3406, 3165, 678, 4028, 3913, 4027, 3914, 3911, 3219, 1534, 3234, 2407, 1692, 3632, 680

Subsystem: Transport